L-tryptophan degradation VI (via tryptamine) in an organism or community that the file does not name
Subsystem of GCF_000203855.3_ASM20385v3_genomic (zimmmermann-kogadeeva-group/GEMsembler), a genome-scale metabolic model of an organism or community that the file does not name. It holds 18 reactions and 2 genes.

1. Tryptamine:oxygen oxidoreductase(deaminating)(flavin-containing) (rxn01564_c0), EC 1.4.3.21, 1.4.3.4, 1.4.3.9
   H2O + O2 + Tryptamine => H2O2 + NH3 + Indoleacetaldehyde  (cytosol)
   Genes: NC_004567.2_1073188_1074273 or NC_004567.2_1108619_1109722

2. Tyramine:oxygen oxidoreductase(deaminating)(flavin-containing) (rxn01715_c0), EC 1.4.3.21, 1.4.3.4, 1.4.3.9
   H2O + O2 + Tyramine => H2O2 + NH3 + 4-Hydroxyphenylacetaldehyde  (cytosol)
   Genes: NC_004567.2_1073188_1074273 or NC_004567.2_1108619_1109722

3. Aminoacetone:oxygen oxidoreductase(deaminating)(flavin-containing) (rxn01833_c0), EC 1.4.3.21, 1.4.3.4, 1.4.3.9
   H2O + O2 + Aminoacetone => H2O2 + NH3 + 2-Oxopropanal  (cytosol)
   Genes: NC_004567.2_1073188_1074273 or NC_004567.2_1108619_1109722

4. 4-[(1R)-2-Amino-1-hydroxyethyl]-1,2-benzenediol:oxygen oxidoreductase(deaminating)(flavin-containing) (rxn01836_c0), EC 1.4.3.21, 1.4.3.4, 1.4.3.9
   H2O + O2 + Arterenol => H2O2 + NH3 + 3,4-Dihydroxymandelaldehyde  (cytosol)
   Genes: NC_004567.2_1073188_1074273 or NC_004567.2_1108619_1109722

5. Phenethylamine:oxygen oxidoreductase (deaminating) (rxn01903_c0), EC 1.4.3.21, 1.4.3.4, 1.4.3.9
   H2O + O2 + Phenethylamine => H2O2 + NH3 + alpha-Tolualdehyde  (cytosol)
   Genes: NC_004567.2_1073188_1074273 or NC_004567.2_1108619_1109722

6. 5-Hydroxytryptamine:oxygen oxidoreductase(deaminating)(flavin-containing) (rxn02081_c0), EC 1.4.3.21, 1.4.3.4, 1.4.3.9
   H2O + O2 + Serotonin => H2O2 + NH3 + 5-Hydroxyindoleacetaldehyde  (cytosol)
   Genes: NC_004567.2_1073188_1074273 or NC_004567.2_1108619_1109722

7. 4-[(1R)-1-Hydroxy-2-(methylamino)ethyl]-1,2-benzenediol:oxygen oxidoreductase(deaminating)(flavin-containing) (rxn02087_c0), EC 1.4.3.21, 1.4.3.4, 1.4.3.9
   H2O + O2 + L-Adrenaline => H2O2 + Methanamine + 3,4-Dihydroxymandelaldehyde  (cytosol)
   Genes: NC_004567.2_1073188_1074273 or NC_004567.2_1108619_1109722

8. N-Acetylputrescine:oxygen oxidoreductase(deaminating)(flavin-containing) (rxn02826_c0), EC 1.4.3.21, 1.4.3.4, 1.4.3.9
   H2O + O2 + N-Acetylputrescine => H2O2 + NH3 + N4-Acetylaminobutanal  (cytosol)
   Genes: NC_004567.2_1073188_1074273 or NC_004567.2_1108619_1109722

9. 4-(2-Aminoethyl)-1,2-benzenediol:oxygen oxidoreductase(deaminating)(flavin-containing) (rxn02993_c0), EC 1.4.3.21, 1.4.3.4, 1.4.3.9
   H2O + O2 + Dopamine => H2O2 + NH3 + Protocatechuatealdehyde  (cytosol)
   Genes: NC_004567.2_1073188_1074273 or NC_004567.2_1108619_1109722

10. N-Methylhistamine:oxygen oxidoreductase (deaminating) (copper-containing) (rxn03195_c0), EC 1.4.3.21, 1.4.3.4, 1.4.3.9
   H2O + O2 + 3-Methylhistamine => H2O2 + NH3 + Methylimidazoleacetaldehyde  (cytosol)
   Genes: NC_004567.2_1073188_1074273 or NC_004567.2_1108619_1109722

11. 3-Methoxytyramine:oxygen oxidoreductase (deaminating) (copper-containing) (rxn03342_c0), EC 1.4.3.21, 1.4.3.4, 1.4.3.9
   H2O + O2 + 3-Methoxytyramine => H2O2 + NH3 + 3-Methoxy-4-hydroxyphenylacetaldehyde  (cytosol)
   Genes: NC_004567.2_1073188_1074273 or NC_004567.2_1108619_1109722

12. L-Normetanephrine:oxygen oxidoreductase (deaminating) (copper-containing) (rxn03345_c0), EC 1.4.3.21, 1.4.3.4, 1.4.3.9
   H2O + O2 + L-Normetanephrine => H2O2 + NH3 + 3-Methoxy-4-hydroxyphenylglycolaldehyde  (cytosol)
   Genes: NC_004567.2_1073188_1074273 or NC_004567.2_1108619_1109722

13. L-Metanephrine:oxygen oxidoreductase (deaminating) (flavin-containing) (rxn03346_c0), EC 1.4.3.21, 1.4.3.4, 1.4.3.9
   H2O + O2 + L-Metanephrine => H2O2 + Methanamine + 3-Methoxy-4-hydroxyphenylglycolaldehyde  (cytosol)
   Genes: NC_004567.2_1073188_1074273 or NC_004567.2_1108619_1109722

14. 3-Hydroxykynurenamine:oxygen oxidoreductase(deaminating)(flavin-containing) (rxn03358_c0), EC 1.4.3.21, 1.4.3.4, 1.4.3.9
   O2 + 3-Hydroxykynurenamine => H2O2 + NH3 + Quinoline-4,8-diol  (cytosol)
   Genes: NC_004567.2_1073188_1074273 or NC_004567.2_1108619_1109722

15. 5-Hydroxykynurenamine:oxygen oxidoreductase(deaminating)(flavin-containing) (rxn03359_c0), EC 1.4.3.21, 1.4.3.4, 1.4.3.9
   O2 + 5-Hydroxykynurenamine => H2O2 + NH3 + Quinoline-4,6-diol  (cytosol)
   Genes: NC_004567.2_1073188_1074273 or NC_004567.2_1108619_1109722

16. didemethylcitalopram:oxygen oxidoreductase(deaminating)(flavin-containing) (rxn11875_c0), EC 1.4.3.21, 1.4.3.4, 1.4.3.9
   H2O + O2 + Didemethylcitalopram => H2O2 + NH3 + Citalopram aldehyde  (cytosol)
   Genes: NC_004567.2_1073188_1074273 or NC_004567.2_1108619_1109722

17. Citalopram:oxygen oxidoreductase(deaminating)(flavin-containing) (rxn12038_c0), EC 1.4.3.21, 1.4.3.4, 1.4.3.9
   H2O + O2 + Citalopram => H2O2 + Citalopram aldehyde + (CH3)2NH  (cytosol)
   Genes: NC_004567.2_1073188_1074273 or NC_004567.2_1108619_1109722

18. Demethylcitalopram:oxygen oxidoreductase(deaminating)(flavin-containing) (rxn12039_c0), EC 1.4.3.21, 1.4.3.4, 1.4.3.9
   H2O + O2 + Demethylcitalopram => H2O2 + Methanamine + Citalopram aldehyde  (cytosol)
   Genes: NC_004567.2_1073188_1074273 or NC_004567.2_1108619_1109722

Genes: NC_004567.2_1073188_1074273, NC_004567.2_1108619_1109722